A KEGG organism pathway
Organism: Chryseobacterium gleum (Prokaryotes > Bacteria > Bacteroidota > Chryseobacterium) (part 5 of 7)
Genes are placed on KEGG's reference pathway by orthology. The organism may not use every step.

Further reactions:
* 5-Oxopentanoate <=> Glutarate. 5-Oxopentanoate + NAD+ + H2O <=> Glutarate + NADH + H+ (R02401, EC 1.2.1.20). Catalysed by succinate-semialdehyde dehydrogenase / glutarate-semialdehyde dehydrogenase: sad (NCTC11432_02775).
* (S)-2-Hydroxyglutarate <=> 2-Oxoglutarate. (S)-2-Hydroxyglutarate + Quinone <=> 2-Oxoglutarate + Hydroquinone (R12217, EC 1.1.5.13). Catalysed by (S)-2-hydroxyglutarate dehydrogenase: lhgO_1 (NCTC11432_02324).
* Glutaryl-CoA <=> Crotonoyl-CoA. Glutaryl-CoA + Electron-transferring flavoprotein <=> Crotonoyl-CoA + Reduced electron-transferring flavoprotein + CO2 (R02488, EC 1.3.8.6). Catalysed by glutaryl-CoA dehydrogenase: NCTC11432_00321, NCTC11432_03062.
* L-2-Aminoadipate 6-semialdehyde <=> L-2-Aminoadipate (R13037). Catalysed by L-aminoadipate-semialdehyde dehydrogenase: aldHT (NCTC11432_00460).
* Hydroxypyruvate <=> D-Glycerate. D-Glycerate + NAD+ <=> Hydroxypyruvate + NADH + H+ (R01388, EC 1.1.1.26). Catalysed by glyoxylate reductase: ghrB (NCTC11432_01649).
* 2-Phosphoglycolate <=> Glycolate. 2-Phosphoglycolate + H2O <=> Glycolate + Orthophosphate (R01334, EC 3.1.3.18). Catalysed by phosphoglycolate phosphatase: NCTC11432_01097.
* Uridine <=> alpha-D-Ribose 1-phosphate. Uridine + Orthophosphate <=> Uracil + alpha-D-Ribose 1-phosphate (R01876, EC 2.4.2.3). Catalysed by uridine phosphorylase: udp (NCTC11432_00338).
* 2-Methoxy-6-all-trans-polyprenyl-1,4-benzoquinol <=> 5-Methoxy-2-methyl-3-(all-trans-polyprenyl)benzene-1,4-diol. S-Adenosyl-L-methionine + 2-Methoxy-6-all-trans-polyprenyl-1,4-benzoquinol <=> S-Adenosyl-L-homocysteine + 5-Methoxy-2-methyl-3-(all-trans-polyprenyl)benzene-1,4-diol (R09737, EC 2.1.1.201). Catalysed by demethylmenaquinone methyltransferase / 2-methoxy-6-polyprenyl-1,4-benzoquinol methylase: ubiE.
* D-Xylulose <=> D-Xylulose 5-phosphate. ATP + D-Xylulose <=> ADP + D-Xylulose 5-phosphate (R01639, EC 2.7.1.17). Catalysed by xylulokinase: xylB (NCTC11432_01215).
* Cob(II)yrinate a,c diamide <=> Adenosyl cobyrinate a,c diamide. 2 ATP + 2 Cob(II)yrinate a,c diamide + [Reduced NADPH---hemoprotein reductase] <=> 2 Triphosphate + 2 Adenosyl cobyrinate a,c diamide + [Oxidized NADPH---hemoprotein reductase] (R12184, EC 2.5.1.17). Catalysed by cob(I)alamin adenosyltransferase: yvqK (NCTC11432_02272).
* Dimethylbenzimidazole <=> N1-(5-Phospho-alpha-D-ribosyl)-5,6-dimethylbenzimidazole. Nicotinate D-ribonucleotide + Dimethylbenzimidazole <=> Nicotinate + N1-(5-Phospho-alpha-D-ribosyl)-5,6-dimethylbenzimidazole + H+ (R04148, EC 2.4.2.21). Catalysed by nicotinate-nucleotide--dimethylbenzimidazole phosphoribosyltransferase: cobT_1 (NCTC11432_05054), cobT_2 (NCTC11432_05055).
* N1-(5-Phospho-alpha-D-ribosyl)-5,6-dimethylbenzimidazole <=> alpha-Ribazole. N1-(5-Phospho-alpha-D-ribosyl)-5,6-dimethylbenzimidazole + H2O <=> alpha-Ribazole + Orthophosphate (R04594, EC 3.1.3.73). Catalysed by alpha-ribazole phosphatase: cobC (NCTC11432_05058).
* Adenosine-GDP-cobinamide + alpha-Ribazole <=> Cobamide coenzyme. Cobamide coenzyme + GMP <=> Adenosine-GDP-cobinamide + alpha-Ribazole (R05223, EC 2.7.8.26). Catalysed by adenosylcobinamide-GDP ribazoletransferase: NCTC11432_05057.
* 2-Hydroxy-6-ketononatrienedioate <=> 2-Hydroxy-2,4-pentadienoate. 2-Hydroxy-6-ketononatrienedioate + H2O <=> 2-Hydroxy-2,4-pentadienoate + Fumarate (R06789, EC 3.7.1.14). Catalysed by 2-hydroxy-6-oxonona-2,4-dienedioate hydrolase: hsaD_2 (NCTC11432_03205).
* 3,4-Dihydroxy-L-phenylalanine <=> 4,5-seco-Dopa. 3,4-Dihydroxy-L-phenylalanine + Oxygen <=> 4,5-seco-Dopa (R08836, EC 1.13.11.-). Catalysed by 4,5-DOPA dioxygenase extradiol: ygiD (NCTC11432_04014).
* Coproporphyrin III <=> Fe-coproporphyrin III. Fe-coproporphyrin III + 2 H+ <=> Coproporphyrin III + Fe2+ (R11329, EC 4.99.1.9). Catalysed by protoporphyrin/coproporphyrin ferrochelatase: hemH.
* L-Leucine <=> 4-Methyl-2-oxopentanoate. L-Leucine + 2-Oxoglutarate <=> 4-Methyl-2-oxopentanoate + L-Glutamate (R01090, EC 2.6.1.42). Catalysed by branched-chain amino acid aminotransferase: ilvK, ilvE.
* 4-Methyl-2-oxopentanoate + Thiamin diphosphate <=> 3-Methyl-1-hydroxybutyl-ThPP + CO2 (R07601, EC 1.2.4.4). Catalysed by 2-oxoisovalerate dehydrogenase E1 component: bfmBAB_2 (NCTC11432_05153).
* 3-Methyl-1-hydroxybutyl-ThPP + Enzyme N6-(lipoyl)lysine <=> [Dihydrolipoyllysine-residue (2-methylpropanoyl)transferase] S-(3-methylbutanoyl)dihydrolipoyllysine + Thiamin diphosphate (R07602, EC 1.2.4.4). Catalysed by 2-oxoisovalerate dehydrogenase E1 component: bfmBAB_2.
* 3-Methylcrotonyl-CoA <=> 3-Methylglutaconyl-CoA. ATP + 3-Methylcrotonyl-CoA + HCO3- <=> ADP + Orthophosphate + 3-Methylglutaconyl-CoA (R04138, EC 6.4.1.4). Catalysed by 3-methylcrotonyl-CoA carboxylase beta subunit: accD5 (NCTC11432_04005).
* (S)-3-Hydroxy-3-methylglutaryl-CoA <=> Acetoacetate. (S)-3-Hydroxy-3-methylglutaryl-CoA <=> Acetyl-CoA + Acetoacetate (R01360, EC 4.1.3.4). Catalysed by hydroxymethylglutaryl-CoA lyase: yngG (NCTC11432_03406).
* L-Galactose <=> L-Galactono-1,4-lactone. L-Galactose + NAD+ <=> L-Galactono-1,4-lactone + NADH + H+ (R07675, EC 1.1.1.122). Catalysed by D-threo-aldose 1-dehydrogenase: pld1 (NCTC11432_00771).
* Coenzyme M 7-mercaptoheptanoylthreonine-phosphate heterodisulfide <=> Coenzyme B + Coenzyme M. Coenzyme M 7-mercaptoheptanoylthreonine-phosphate heterodisulfide + Dihydromethanophenazine <=> Coenzyme B + Coenzyme M + Methanophenazine (R04540, EC 1.8.98.1). Catalysed by heterodisulfide reductase subunit D: NCTC11432_03055.
* Anthraniloyl-CoA <=> 2-Methylquinolin-4-ol. Anthraniloyl-CoA + 2 Malonyl-CoA <=> 2-Methylquinolin-4-ol + 3 CO2 + 3 CoA (R12049, EC 2.3.1.-). Catalysed by acyl carrier protein: NCTC11432_01851, acpP_1 (NCTC11432_02770), NCTC11432_02963, acpP_2 (NCTC11432_02977), NCTC11432_03654.
* Indoleglycerol phosphate <=> Indole. Indoleglycerol phosphate <=> Indole + D-Glyceraldehyde 3-phosphate (R02340, EC 4.2.1.20). Catalysed by tryptophan synthase alpha chain: trpA; tryptophan synthase beta chain: trpB.
* Nitrite <=> Nitric oxide. Nitric oxide + H2O + Ferricytochrome c <=> Nitrite + Ferrocytochrome c + H+ (R00783, EC 1.7.2.1). Catalysed by nitrite reductase (NO-forming): aniA (NCTC11432_01256).
* Nitrite <=> Nitric oxide. Nitric oxide + H2O + Oxidized azurin <=> Nitrite + Reduced azurin + H+ (R00785, EC 1.7.2.1). Catalysed by nitrite reductase (NO-forming): aniA.
* Nitric oxide <=> Nitrous oxide. 2 Nitric oxide + 2 Ferrocytochrome c + 2 H+ <=> Nitrous oxide + 2 Ferricytochrome c + H2O (R00294, EC 1.7.2.5). Catalysed by nitric oxide reductase subunit B: norB (NCTC11432_01251).
* Acetate <=> Acetyl-CoA. ATP + Acetate + CoA <=> AMP + Diphosphate + Acetyl-CoA (R00235, EC 6.2.1.1). Catalysed by acetyl-CoA synthetase: acsA_1 (NCTC11432_00078).
* L-Gulonate <=> L-Gulono-1,4-lactone. L-Gulono-1,4-lactone + H2O <=> L-Gulonate (R02933, EC 3.1.1.17). Catalysed by gluconolactonase: gnl (NCTC11432_05191).
* 5,10-Methylenetetrahydrofolate <=> 5-Methyltetrahydrofolate. 5-Methyltetrahydrofolate + NAD+ <=> 5,10-Methylenetetrahydrofolate + NADH + H+ (R07168, EC 1.5.1.54). Catalysed by methylenetetrahydrofolate reductase (NADH): metF (NCTC11432_03871).
* 2-Oxo-3-hydroxy-4-phosphobutanoate <=> O-Phospho-4-hydroxy-L-threonine. O-Phospho-4-hydroxy-L-threonine + 2-Oxoglutarate <=> 2-Oxo-3-hydroxy-4-phosphobutanoate + L-Glutamate (R05085, EC 2.6.1.52). Catalysed by phosphoserine aminotransferase: serC.
* 3-Amino-2-oxopropyl phosphate <=> Pyridoxine phosphate. 3-Amino-2-oxopropyl phosphate + 1-Deoxy-D-xylulose 5-phosphate <=> Pyridoxine phosphate + Orthophosphate + 2 H2O (R05838, EC 2.6.99.2). Catalysed by pyridoxine 5-phosphate synthase: pdxJ (NCTC11432_01958).
* Pyridoxine phosphate <=> Pyridoxal phosphate. Pyridoxine phosphate + Oxygen <=> Hydrogen peroxide + Pyridoxal phosphate (R00278, EC 1.4.3.5). Catalysed by pyridoxamine 5'-phosphate oxidase: pdxH (NCTC11432_02407).
* D-Glyceraldehyde 3-phosphate <=> 3-Phospho-D-glycerate. D-Glyceraldehyde 3-phosphate + NADP+ + H2O <=> 3-Phospho-D-glycerate + NADPH + H+ (R01058, EC 1.2.1.9). Catalysed by glyceraldehyde-3-phosphate dehydrogenase (NADP+): gapN (NCTC11432_01642).
* L-Lysine <=> Cadaverine. L-Lysine <=> Cadaverine + CO2 (R00462, EC 4.1.1.18). Catalysed by lysine decarboxylase: ddc_1 (NCTC11432_00671).
* Thiamin monophosphate <=> Thiamine. Thiamin monophosphate + H2O <=> Thiamine + Orthophosphate (R02135, EC 3.1.3.1, 3.1.3.100). Catalysed by alkaline phosphatase: phoA_1, phoA_2; ribosome biogenesis GTPase / thiamine phosphate phosphatase: rsgA (NCTC11432_00281).
* Thiamine <=> Thiamin diphosphate. ATP + Thiamine <=> AMP + Thiamin diphosphate (R00619, EC 2.7.6.2). Catalysed by thiamine pyrophosphokinase: thiN (NCTC11432_02271).
* 2-trans,6-trans-Farnesal <=> Farnesoic acid. 2-trans,6-trans-Farnesal + NAD+ + H2O <=> Farnesoic acid + NADH + H+ (R08146, EC 1.2.1.3). Catalysed by aldehyde dehydrogenase (NAD+): NCTC11432_00257, calB.
* Carbamoyl phosphate <=> N-Carbamoyl-L-aspartate. Carbamoyl phosphate + L-Aspartate <=> Orthophosphate + N-Carbamoyl-L-aspartate (R01397, EC 2.1.3.2). Catalysed by aspartate carbamoyltransferase catalytic subunit: pyrB (NCTC11432_00097).
* N-Carbamoyl-L-aspartate <=> (S)-Dihydroorotate. (S)-Dihydroorotate + H2O <=> N-Carbamoyl-L-aspartate (R01993, EC 3.5.2.3). Catalysed by dihydroorotase: allB (NCTC11432_03911).
* (S)-Dihydroorotate <=> Orotate. (S)-Dihydroorotate + Quinone <=> Orotate + Hydroquinone (R01868, EC 1.3.5.2). Catalysed by dihydroorotate dehydrogenase: pyrD (NCTC11432_03551).
* Orotate + 5-Phospho-alpha-D-ribose 1-diphosphate <=> Orotidine 5'-phosphate. Orotidine 5'-phosphate + Diphosphate <=> Orotate + 5-Phospho-alpha-D-ribose 1-diphosphate (R01870, EC 2.4.2.10). Catalysed by uridine monophosphate synthetase: pyrE (NCTC11432_02550).
* Orotidine 5'-phosphate <=> UMP. Orotidine 5'-phosphate <=> UMP + CO2 (R00965, EC 4.1.1.23). Catalysed by uridine monophosphate synthetase: pyrE.
* Starch <=> Maltodextrin. Starch + n H2O <=> (n+1) Maltodextrin (R11261, EC 3.2.1.68). Catalysed by isoamylase: treZ (NCTC11432_03092).
* L-Threonine <=> 2-Oxobutanoate. L-Threonine <=> 2-Oxobutanoate + Ammonia (R00996, EC 4.3.1.19). Catalysed by threonine dehydratase: ilvA (NCTC11432_05104).
* (Gal)1 (GlcNAc)2 (S)1 <=> (Gal)1 (GlcNAc)1 (S)1. G13074 + H2O <=> G01391 + N-Acetyl-D-glucosamine (R07809, EC 3.2.1.52). Catalysed by hexosaminidase: exo_I (NCTC11432_05207).
* (Gal)1 (GlcNAc)2 (S)2 <=> (Gal)1 (GlcNAc)1 (S)1. G13073 + H2O <=> G01391 + N-Acetyl-D-glucosamine 6-sulfate (R07810, EC 3.2.1.52). Catalysed by hexosaminidase: exo_I.
* S-Adenosyl-L-homocysteine <=> S-Ribosyl-L-homocysteine. S-Adenosyl-L-homocysteine + H2O <=> S-Ribosyl-L-homocysteine + Adenine (R00194, EC 3.2.2.9). Catalysed by adenosylhomocysteine nucleosidase: mtnN_1.
* L-Cystathionine <=> L-Cysteine. L-Cystathionine + H2O <=> L-Cysteine + Ammonia + 2-Oxobutanoate (R01001, EC 4.4.1.1). Catalysed by cystathionine gamma-lyase: metC (NCTC11432_02082).
* 7,8-Dihydroneopterin 3'-triphosphate <=> 6-Pyruvoyltetrahydropterin. 7,8-Dihydroneopterin 3'-triphosphate <=> 6-Pyruvoyltetrahydropterin + Triphosphate (R04286, EC 4.2.3.12). Catalysed by 6-pyruvoyltetrahydropterin/6-carboxytetrahydropterin synthase: NCTC11432_02447.
* (2R)-3-Sulfolactate <=> 3-Sulfopyruvate. (2R)-3-Sulfolactate + NAD+ <=> 3-Sulfopyruvate + NADH + H+ (R07136, EC 1.1.1.37). Catalysed by malate dehydrogenase: mdh.
* N-Acetylornithine <=> L-Ornithine. N-Acetylornithine + H2O <=> Acetate + L-Ornithine (R00669, EC 3.5.1.16). Catalysed by acetylornithine deacetylase: argE.
* Nitrate <=> Nitrite. Nitrite + Acceptor + H2O <=> Nitrate + Reduced acceptor (R00798, EC 1.7.99.-). Catalysed by assimilatory nitrate reductase catalytic subunit: narB (NCTC11432_01273).
* 5-Carboxymethyl-2-hydroxymuconate <=> 5-Carboxy-2-oxohept-3-enedioate (R04379, EC 5.3.3.10). Catalysed by 5-carboxymethyl-2-hydroxymuconate isomerase: hpcD (NCTC11432_02674).
* L-Ribulose 5-phosphate <=> D-Xylulose 5-phosphate (R05850, EC 5.1.3.4). Catalysed by L-ribulose-5-phosphate 4-epimerase: ulaF (NCTC11432_01190).
* D-Galacturonate <=> D-Tagaturonate (R01983, EC 5.3.1.12). Catalysed by glucuronate isomerase: uxaC.
* L-Serine <=> Pyruvate. L-Serine <=> Pyruvate + Ammonia (R00220, EC 4.3.1.17, 4.3.1.19). Catalysed by L-serine dehydratase: sdaB (NCTC11432_05073); threonine dehydratase: ilvA.
* 3-Aminopropanal <=> beta-Alanine. 3-Aminopropanal + NAD+ + H2O <=> beta-Alanine + NADH + H+ (R00904, EC 1.2.1.3). Catalysed by aldehyde dehydrogenase (NAD+): NCTC11432_00257, calB.
* 8-Amino-7-(carboxyamino)nonanoate <=> Dethiobiotin. 8-Amino-7-(carboxyamino)nonanoate + ATP <=> Dethiobiotin + ADP + Orthophosphate (R12934, EC 6.3.3.3). Catalysed by dethiobiotin synthetase: bioD1.
* L-Glutamate + L-Cysteine <=> gamma-L-Glutamyl-L-cysteine. ATP + L-Glutamate + L-Cysteine <=> ADP + Orthophosphate + gamma-L-Glutamyl-L-cysteine (R00894, EC 6.3.2.2). Catalysed by glutamate---cysteine ligase / carboxylate-amine ligase: ybdK (NCTC11432_00996).
* L-Histidine <=> Hercynine. L-Histidine + 3 S-Adenosyl-L-methionine + H+ <=> Hercynine + 3 S-Adenosyl-L-homocysteine (R01169, EC 2.1.1.44). Catalysed by L-histidine Nalpha-methyltransferase: egtD (NCTC11432_01867).
* Decaprenol phosphate + UDP-N-acetyl-D-glucosamine <=> GlcNAc-pyrophosphoryldecaprenol. UDP-N-acetyl-D-glucosamine + Decaprenol phosphate <=> UMP + GlcNAc-pyrophosphoryldecaprenol (R12075, EC 2.7.8.35). Catalysed by UDP-GlcNAc:undecaprenyl-phosphate/decaprenyl-phosphate GlcNAc-1-phosphate transferase: wecA_2 (NCTC11432_02944).
* GlcNAc-pyrophosphoryldecaprenol + dTDP-L-rhamnose <=> Rhamnosyl-N-acetyl-glucosaminyl-decaprenyl diphosphate. dTDP-L-rhamnose + GlcNAc-pyrophosphoryldecaprenol <=> dTDP + Rhamnosyl-N-acetyl-glucosaminyl-decaprenyl diphosphate (R12077, EC 2.4.1.289). Catalysed by N-acetylglucosaminyl-diphospho-decaprenol L-rhamnosyltransferase: wbbL_2 (NCTC11432_03668).
* N4-Acetylaminobutanal <=> 4-Acetamidobutanoate. N4-Acetylaminobutanal + NAD+ + H2O <=> 4-Acetamidobutanoate + NADH + H+ (R05050, EC 1.2.1.3). Catalysed by aldehyde dehydrogenase (NAD+): NCTC11432_00257, calB.
* gamma-L-Glutamylputrescine <=> gamma-Glutamyl-gamma-aminobutyraldehyde. gamma-L-Glutamylputrescine + H2O + Oxygen <=> gamma-Glutamyl-gamma-aminobutyraldehyde + Ammonia + Hydrogen peroxide (R07415, EC 1.4.3.-). Catalysed by gamma-glutamylputrescine oxidase: puuB_3 (NCTC11432_05120).
* (S)-Malate <=> Pyruvate + CO2. (S)-Malate + NADP+ <=> Pyruvate + CO2 + NADPH + H+ (R00216, EC 1.1.1.40). Catalysed by malate dehydrogenase (oxaloacetate-decarboxylating)(NADP+): maeB (NCTC11432_03995).
* 1-Acyl-sn-glycerol 3-phosphate <=> Phosphatidate. Phosphatidate + CoA <=> 1-Acyl-sn-glycerol 3-phosphate + Acyl-CoA (R02241, EC 2.3.1.51). Catalysed by 1-acyl-sn-glycerol-3-phosphate acyltransferase: NCTC11432_03991.
* alpha-Carotene <=> Zeinoxanthin. alpha-Carotene + 2 Reduced ferredoxin + H+ + Oxygen <=> Zeinoxanthin + 2 Oxidized ferredoxin + H2O (R07530, EC 1.14.15.24). Catalysed by beta-carotene 3-hydroxylase: NCTC11432_00176.
* Canthaxanthin <=> Phoenicoxanthin. Canthaxanthin + 2 Reduced ferredoxin + H+ + Oxygen <=> Phoenicoxanthin + 2 Oxidized ferredoxin + H2O (R07568, EC 1.14.15.24). Catalysed by beta-carotene 3-hydroxylase: NCTC11432_00176.
* Phoenicoxanthin <=> Astaxanthin. Phoenicoxanthin + 2 Reduced ferredoxin + H+ + Oxygen <=> Astaxanthin + 2 Oxidized ferredoxin + H2O (R07572, EC 1.14.15.24). Catalysed by beta-carotene 3-hydroxylase: NCTC11432_00176.
* Prephenate <=> 3-(4-Hydroxyphenyl)pyruvate. Prephenate + NAD+ <=> 3-(4-Hydroxyphenyl)pyruvate + CO2 + NADH + H+ (R01728, EC 1.3.1.12). Catalysed by prephenate dehydrogenase: tyrC (NCTC11432_05074).
* Succinate semialdehyde <=> Succinate. Succinate semialdehyde + NAD+ + H2O <=> Succinate + NADH + H+ (R00713, EC 1.2.1.16). Catalysed by succinate-semialdehyde dehydrogenase / glutarate-semialdehyde dehydrogenase: sad.
* Succinate semialdehyde <=> Succinate. Succinate semialdehyde + NADP+ + H2O <=> Succinate + NADPH + H+ (R00714, EC 1.2.1.16, 1.2.1.79). Catalysed by succinate-semialdehyde dehydrogenase / glutarate-semialdehyde dehydrogenase: sad.
* alpha-D-Glucose 6-phosphate <=> D-Glucose 1-phosphate. D-Glucose 1-phosphate <=> alpha-D-Glucose 6-phosphate (R00959, EC 5.4.2.2). Catalysed by phosphoglucomutase: pgcA.
* L-Arogenate <=> L-Phenylalanine. L-Arogenate <=> L-Phenylalanine + H2O + CO2 (R00691, EC 4.2.1.51). Catalysed by prephenate dehydratase: pheA.
* L-Glutamate 5-semialdehyde <=> L-Glutamate. L-Glutamate 5-semialdehyde + NADP+ + H2O <=> L-Glutamate + NADPH + H+ (R13148, EC 1.2.1.88). Catalysed by 1-pyrroline-5-carboxylate dehydrogenase: rocA (NCTC11432_01900).
* UDP-N-acetyl-alpha-D-glucosamine <=> UDP-N-acetyl-D-mannosamine (R00420, EC 5.1.3.14). Catalysed by UDP-N-acetylglucosamine 2-epimerase (non-hydrolysing): wecB (NCTC11432_04887).
* Hexadecanoic acid <=> Palmitoyl-CoA. ATP + Hexadecanoic acid + CoA <=> AMP + Palmitoyl-CoA + Diphosphate (R01280, EC 6.2.1.3). Catalysed by long-chain-fatty-acid---CoA ligase: NCTC11432_01951, NCTC11432_05165.
* Ubiquinone + NADH + H+ => Ubiquinol + NAD+. Ubiquinone + NADH + H+ + 4 H+ <=> Ubiquinol + NAD+ + 4 H+ (R11945, EC 7.1.1.2). Catalysed by NADH-quinone oxidoreductase subunit A: ndhC (NCTC11432_04076); NADH-quinone oxidoreductase subunit B: nqo6 (NCTC11432_04075); NADH-quinone oxidoreductase subunit D: nqo4 (NCTC11432_04073); NADH-quinone oxidoreductase subunit E: nqo2 (NCTC11432_04072); NADH-quinone oxidoreductase subunit F: nqo1 (NCTC11432_04071); NADH-quinone oxidoreductase subunit G: nqo3 (NCTC11432_04069); NADH-quinone oxidoreductase subunit H: nuoH (NCTC11432_04068); NADH-quinone oxidoreductase subunit I: nqo9 (NCTC11432_04067); NADH-quinone oxidoreductase subunit J: nuoJ (NCTC11432_04066); NADH-quinone oxidoreductase subunit K: nuoK (NCTC11432_04065); NADH-quinone oxidoreductase subunit L: nuoL (NCTC11432_04064); NADH-quinone oxidoreductase subunit M: nuoM (NCTC11432_04063).
* D-Ribose 5-phosphate <=> 5-Phospho-alpha-D-ribose 1-diphosphate. ATP + D-Ribose 5-phosphate <=> AMP + 5-Phospho-alpha-D-ribose 1-diphosphate (R01049, EC 2.7.6.1). Catalysed by ribose-phosphate pyrophosphokinase: prs (NCTC11432_03490).
* Plastoquinol + Oxidized plastocyanin => Plastoquinone + Reduced plastocyanin. Plastoquinol + 2 Oxidized plastocyanin + 2 H+ <=> Plastoquinone + 2 Reduced plastocyanin + 4 H+ (R03817, EC 7.1.1.6). Catalysed by cytochrome b6-f complex iron-sulfur subunit: petC1 (NCTC11432_01271).
* 2-Oxoadipate <=> Glutaryl-CoA. 2-Oxoadipate + CoA + NAD+ <=> Glutaryl-CoA + CO2 + NADH + H+ (R01933, EC 1.2.1.-). Catalysed by dihydrolipoyl dehydrogenase: NCTC11432_00043, NCTC11432_01032, pdhD; 2-oxoglutarate dehydrogenase E2 component (dihydrolipoamide succinyltransferase): pdhC_2, sucB.
* Cadaverine <=> N-Hydroxycadaverine. Cadaverine + FADH2 + Oxygen <=> N-Hydroxycadaverine + FAD + H2O (R13598, EC 1.14.13.-). Catalysed by putrescine/cadaverine/1,3-diaminopropane N-hydroxylase: iucD (NCTC11432_00673).
* Malonyl-[acyl-carrier protein] + Hexadecanoyl-[acp] <=> 3-Oxostearoyl-[acp]. Hexadecanoyl-[acp] + Malonyl-[acyl-carrier protein] <=> 3-Oxostearoyl-[acp] + Acyl-carrier protein + CO2 (R07762, EC 2.3.1.179, 2.3.1.41). Catalysed by 3-oxoacyl-[acyl-carrier-protein] synthase I: fabB; 3-oxoacyl-[acyl-carrier-protein] synthase II: fabF_1, fabF_3, fabF_4.
* 3-Oxostearoyl-[acp] <=> (3R)-3-Hydroxyoctadecanoyl-[acyl-carrier protein]. 3-Oxostearoyl-[acp] + NADPH + H+ <=> (3R)-3-Hydroxyoctadecanoyl-[acyl-carrier protein] + NADP+ (R07763, EC 1.1.1.100). Catalysed by 3-oxoacyl-[acyl-carrier protein] reductase: fabG_1, fabG_3, fabG_8, fabG_9, fabG_10.
* (3R)-3-Hydroxyoctadecanoyl-[acyl-carrier protein] <=> (2E)-Octadecenoyl-[acp]. (3R)-3-Hydroxyoctadecanoyl-[acyl-carrier protein] <=> (2E)-Octadecenoyl-[acp] + H2O (R07764, EC 2.3.1.-, 4.2.1.-). Catalysed by 3-hydroxyacyl-[acyl-carrier-protein] dehydratase: NCTC11432_02954, NCTC11432_02955, NCTC11432_02969.
* (2E)-Octadecenoyl-[acp] <=> Octadecanoyl-[acyl-carrier protein]. (2E)-Octadecenoyl-[acp] + NADH + H+ <=> Octadecanoyl-[acyl-carrier protein] + NAD+ (R07765, EC 1.3.1.9). Catalysed by enoyl-[acyl-carrier protein] reductase I: fabI; enoyl-[acyl-carrier protein] reductase II: NCTC11432_04942.
* Retinol <=> Retinal. Retinol + NAD+ <=> Retinal + NADH + H+ (R02124, EC 1.1.1.1). Catalysed by alcohol dehydrogenase: NCTC11432_04453; alcohol dehydrogenase, propanol-preferring: NCTC11432_02032.
* Links beta-Carotene and Zeaxanthin. beta-Carotene + 4 Reduced ferredoxin + 2 H+ + 2 Oxygen <=> Zeaxanthin + 4 Oxidized ferredoxin + 2 H2O (R09747, EC 1.14.15.24). Catalysed by beta-carotene 3-hydroxylase: NCTC11432_00176.
* CoA <=> Acyl-carrier protein. CoA + Apo-[acyl-carrier protein] <=> Adenosine 3',5'-bisphosphate + Acyl-carrier protein (R01625, EC 2.7.8.-). Catalysed by 4'-phosphopantetheinyl transferase: NCTC11432_01933, sfp (NCTC11432_03325).
* Acyl-carrier protein <=> Pantetheine 4'-phosphate. Acyl-carrier protein + H2O <=> Pantetheine 4'-phosphate + Apo-[acyl-carrier protein] (R01623, EC 3.1.4.14). Catalysed by acyl carrier protein phosphodiesterase: NCTC11432_02636.
* Hexadecanoyl-[acp] <=> Hexadecenoyl-[acyl-carrier protein]. Hexadecanoyl-[acp] + 2 Reduced ferredoxin + Oxygen + 2 H+ <=> Hexadecenoyl-[acyl-carrier protein] + 2 Oxidized ferredoxin + 2 H2O (R08161, EC 1.14.19.2). Catalysed by acyl-[acyl-carrier protein] desaturase: desA1 (NCTC11432_00347).
* Acetoacetyl-CoA <=> Acetoacetate. Succinyl-CoA + Acetoacetate <=> Succinate + Acetoacetyl-CoA (R00410, EC 2.8.3.5). Catalysed by 3-oxoacid CoA-transferase subunit A: scoA (NCTC11432_05203); 3-oxoacid CoA-transferase subunit B: scoB (NCTC11432_05205).
* Acetoacetyl-CoA <=> (S)-3-Hydroxybutanoyl-CoA. (S)-3-Hydroxybutanoyl-CoA + NADP+ <=> Acetoacetyl-CoA + NADPH + H+ (R01976, EC 1.1.1.157). Catalysed by 3-hydroxybutyryl-CoA dehydrogenase: fadB2, paaH_1, paaH_2, paaH_3.
* Episterol <=> 5,7,24(28)-Ergostatrienol. Episterol + 2 Ferrocytochrome b5 + Oxygen + 2 H+ <=> 5,7,24(28)-Ergostatrienol + 2 Ferricytochrome b5 + 2 H2O (R07505). Catalysed by Delta7-sterol 5-desaturase: NCTC11432_00219.
* Propanoyl-CoA <=> 2-Methylacetoacetyl-CoA. Propanoyl-CoA + Acetyl-CoA <=> CoA + 2-Methylacetoacetyl-CoA (R00927, EC 2.3.1.16). Catalysed by acetyl-CoA acyltransferase: fadA.
* Fumarate <=> L-Aspartate. L-Aspartate <=> Fumarate + Ammonia (R00490, EC 4.3.1.1). Catalysed by aspartate ammonia-lyase: aspA (NCTC11432_04708).
* L-Glutamate <=> L-Glutamine. L-Glutamine + H2O <=> L-Glutamate + Ammonia (R00256, EC 3.5.1.2, 6.3.5.5). Catalysed by glutaminase: glsA (NCTC11432_01847); carbamoyl-phosphate synthase large subunit: carB; carbamoyl-phosphate synthase small subunit: carA.
* 2-Oxoglutaramate <=> 2-Oxoglutarate. 2-Oxoglutaramate + H2O <=> 2-Oxoglutarate + Ammonia (R00269, EC 3.5.1.3). Catalysed by omega-amidase: ramA_2 (NCTC11432_03127), NCTC11432_04318.
* L-Glutamate <=> D-Glutamate (R00260, EC 5.1.1.3). Catalysed by glutamate racemase: racE (NCTC11432_04040).
* 2-Oxoglutarate <=> L-Glutamate. 2 L-Glutamate + NADP+ <=> L-Glutamine + 2-Oxoglutarate + NADPH + H+ (R00114, EC 1.4.1.13). Catalysed by glutamate synthase (NADPH) large chain: gltB_2; glutamate synthase (NADPH) small chain: gltD.
* L-Glutamate <=> (S)-1-Pyrroline-5-carboxylate. (S)-1-Pyrroline-5-carboxylate + NAD+ + 2 H2O <=> L-Glutamate + NADH + H+ (R00707, EC 1.2.1.88). Catalysed by 1-pyrroline-5-carboxylate dehydrogenase: rocA.
* (4R)-4-Hydroxy-2-oxoglutarate <=> L-erythro-4-Hydroxyglutamate. L-erythro-4-Hydroxyglutamate + 2-Oxoglutarate <=> (4R)-4-Hydroxy-2-oxoglutarate + L-Glutamate (R05052, EC 2.6.1.1). Catalysed by aspartate aminotransferase: NCTC11432_00313, NCTC11432_00894, aspC.
* L-erythro-4-Hydroxyglutamate <=> L-1-Pyrroline-3-hydroxy-5-carboxylate. L-1-Pyrroline-3-hydroxy-5-carboxylate + NAD+ + 2 H2O <=> L-erythro-4-Hydroxyglutamate + NADH + H+ (R04444, EC 1.2.1.88). Catalysed by 1-pyrroline-5-carboxylate dehydrogenase: rocA.
* L-erythro-4-Hydroxyglutamate <=> L-1-Pyrroline-3-hydroxy-5-carboxylate. L-1-Pyrroline-3-hydroxy-5-carboxylate + NADP+ + 2 H2O <=> L-erythro-4-Hydroxyglutamate + NADPH + H+ (R04445, EC 1.2.1.88). Catalysed by 1-pyrroline-5-carboxylate dehydrogenase: rocA.
* L-erythro-4-Hydroxyglutamate <=> L-4-Hydroxyglutamate semialdehyde. L-erythro-4-Hydroxyglutamate + NADH + H+ <=> L-4-Hydroxyglutamate semialdehyde + NAD+ + H2O (R05051, EC 1.2.1.88). Catalysed by 1-pyrroline-5-carboxylate dehydrogenase: rocA.
* Glycine <=> L-Threonine. L-Threonine <=> Glycine + Acetaldehyde (R00751, EC 4.1.2.48). Catalysed by threonine aldolase: ltaE (NCTC11432_00852).
* Acetate <=> Acetyl adenylate. ATP + Acetate <=> Diphosphate + Acetyl adenylate (R00316, EC 6.2.1.1). Catalysed by acetyl-CoA synthetase: acsA_1.
* Acetyl adenylate <=> Acetyl-CoA. Acetyl adenylate + CoA <=> AMP + Acetyl-CoA (R00236, EC 6.2.1.1). Catalysed by acetyl-CoA synthetase: acsA_1.
* Acetaldehyde <=> Acetate. Acetaldehyde + NAD+ + H2O <=> Acetate + NADH + H+ (R00710, EC 1.2.1.3). Catalysed by aldehyde dehydrogenase (NAD+): NCTC11432_00257, calB.
* Acetaldehyde <=> Acetate. Acetaldehyde + NADP+ + H2O <=> Acetate + NADPH + H+ (R00711, EC 1.2.1.-). Catalysed by aldehyde dehydrogenase: acoD (NCTC11432_02033).
* alpha-D-Ribose 1,2-cyclic phosphate 5-phosphate <=> D-Ribose 1,5-bisphosphate. alpha-D-Ribose 1,2-cyclic phosphate 5-phosphate + H2O <=> D-Ribose 1,5-bisphosphate (R10205, EC 3.1.4.55). Catalysed by phosphoribosyl 1,2-cyclic phosphate phosphodiesterase: phnP (NCTC11432_05033).
* Pyruvate <=> Acetyl-CoA. Pyruvate + CoA + NAD+ <=> Acetyl-CoA + CO2 + NADH + H+ (R00209, EC 1.2.1.104). Catalysed by pyruvate dehydrogenase E1 component subunit alpha: acoA (NCTC11432_00375); pyruvate dehydrogenase E1 component subunit beta: bfmBAB_1 (NCTC11432_02416); dihydrolipoyl dehydrogenase: NCTC11432_00043, NCTC11432_01032, pdhD; pyruvate dehydrogenase E2 component (dihydrolipoyllysine-residue acetyltransferase): pdhC_1 (NCTC11432_00376).
* Pyruvate <=> L-Cysteine. L-Cysteine + H2O <=> Hydrogen sulfide + Pyruvate + Ammonia (R00782, EC 4.4.1.1). Catalysed by cystathionine gamma-lyase: metC.
* L-Cystine <=> Thiocysteine. L-Cystine + H2O <=> Pyruvate + Ammonia + Thiocysteine (R02408, EC 4.4.1.1). Catalysed by cystathionine gamma-lyase: metC.
* L-Cysteate <=> 3-Sulfopyruvate. L-Cysteate + 2-Oxoglutarate <=> 3-Sulfopyruvate + L-Glutamate (R02433, EC 2.6.1.1). Catalysed by aspartate aminotransferase: NCTC11432_00313, NCTC11432_00894, aspC.
* D-Alanine <=> D-Alanyl-D-alanine. ATP + 2 D-Alanine <=> ADP + Orthophosphate + D-Alanyl-D-alanine (R01150, EC 6.3.2.4). Catalysed by D-alanine-D-alanine ligase: ddl (NCTC11432_04035).
* Pyruvate <=> Mercaptopyruvate. Mercaptopyruvate + Thioredoxin <=> Hydrogen sulfide + Pyruvate + Thioredoxin disulfide (R03105, EC 2.8.1.2). Catalysed by thiosulfate/3-mercaptopyruvate sulfurtransferase: sseA (NCTC11432_03407).
* Pyruvate <=> Acetate. Pyruvate + Ubiquinone + H2O <=> Acetate + Ubiquinol + CO2 (R03145, EC 1.2.5.1). Catalysed by pyruvate dehydrogenase (quinone): poxB (NCTC11432_03120).
* 3-Sulfinylpyruvate <=> 3-Sulfino-L-alanine. 3-Sulfino-L-alanine + 2-Oxoglutarate <=> 3-Sulfinylpyruvate + L-Glutamate (R02619, EC 2.6.1.1). Catalysed by aspartate aminotransferase: NCTC11432_00313, NCTC11432_00894, aspC.
* L-Cysteine + [Enzyme]-cysteine <=> [Enzyme]-S-sulfanylcysteine. [Enzyme]-cysteine + L-Cysteine <=> [Enzyme]-S-sulfanylcysteine + L-Alanine (R07460, EC 2.8.1.7). Catalysed by cysteine desulfurase: iscS (NCTC11432_04753).
* Mercaptopyruvate <=> L-Cysteine. L-Cysteine + 2-Oxoglutarate <=> Mercaptopyruvate + Glutamate (R00896, EC 2.6.1.1). Catalysed by aspartate aminotransferase: NCTC11432_00313, NCTC11432_00894, aspC.
* Methylglyoxal <=> Hydroxyacetone. Methylglyoxal + NADPH + H+ <=> Hydroxyacetone + NADP+ (R02528, EC 1.1.1.-). Catalysed by NADP-dependent alcohol dehydrogenase: yqhD (NCTC11432_00041).
* Phosphoenolpyruvate <=> Pyruvate. Nucleoside triphosphate + Pyruvate <=> NDP + Phosphoenolpyruvate (R02320, EC 2.7.1.40). Catalysed by pyruvate kinase: pyk.
* Oxaloacetate <=> L-Aspartate. L-Aspartate + H2O + Oxygen <=> Oxaloacetate + Ammonia + Hydrogen peroxide (R00357, EC 1.4.3.16). Catalysed by L-aspartate oxidase: nadB.
* Glyoxylate <=> Glycolate. Glycolate + NAD+ <=> Glyoxylate + NADH + H+ (R00717, EC 1.1.1.26). Catalysed by glyoxylate reductase: ghrB.
* 2-Oxoglutarate <=> Succinyl-CoA. 2-Oxoglutarate + CoA + NAD+ <=> Succinyl-CoA + CO2 + NADH + H+ (R08549, EC 1.2.1.105). Catalysed by 2-oxoglutarate dehydrogenase E1 component: sucA; dihydrolipoyl dehydrogenase: NCTC11432_00043, NCTC11432_01032, pdhD; 2-oxoglutarate dehydrogenase E2 component (dihydrolipoamide succinyltransferase): pdhC_2, sucB.
* D-Glutamate <=> D-Glutamine. D-Glutamine + H2O <=> D-Glutamate + Ammonia (R01579, EC 3.5.1.2). Catalysed by glutaminase: glsA.
* 2-Hydroxy-2,4-pentadienoate <=> 2-Hydroxy-6-oxonona-2,4-diene-1,9-dioate. 2-Hydroxy-2,4-pentadienoate + Succinate <=> 2-Hydroxy-6-oxonona-2,4-diene-1,9-dioate + H2O (R02603, EC 3.7.1.14). Catalysed by 2-hydroxy-6-oxonona-2,4-dienedioate hydrolase: hsaD_2.
* (S)-3-Hydroxyisobutyrate <=> (S)-Methylmalonate semialdehyde. (S)-3-Hydroxyisobutyrate + NAD+ <=> (S)-Methylmalonate semialdehyde + NADH + H+ (R05066, EC 1.1.1.31). Catalysed by 3-hydroxyisobutyrate dehydrogenase: Hgd (NCTC11432_00655).
* (S)-Methylmalonate semialdehyde <=> Methylmalonate. (S)-Methylmalonate semialdehyde + NAD+ + H2O <=> Methylmalonate + NADH + H+ (R03869, EC 1.2.1.3). Catalysed by aldehyde dehydrogenase (NAD+): NCTC11432_00257, calB.

This pathway is Metabolic pathways - Chryseobacterium gleum.
KEGG pathway cgle01100
